A KEGG organism pathway
Organism: Rhodoferax aquaticus (Prokaryotes > Bacteria > Betaproteobacteria > Rhodoferax) (part 2 of 3)
Derived from the reference map by orthology, which does not show that the pathway is active here.

Further reactions:
Acetyl-CoA <=> Malonyl-CoA. ATP + Acetyl-CoA + HCO3- <=> ADP + Orthophosphate + Malonyl-CoA (R00742, EC 6.4.1.2). Catalysed by acetyl-CoA carboxylase, biotin carboxylase subunit: accC (EXZ61_05255); acetyl-CoA carboxylase carboxyl transferase subunit alpha: EXZ61_08770; acetyl-CoA carboxylase carboxyl transferase subunit beta: EXZ61_15175; acetyl-CoA carboxylase biotin carboxyl carrier protein: EXZ61_05250.
Acetaldehyde <=> Acetate. Acetaldehyde + NAD+ + H2O <=> Acetate + NADH + H+ (R00710, EC 1.2.1.3). Catalysed by aldehyde dehydrogenase (NAD+): EXZ61_21485.
Acetate <=> Acetyl-CoA. ATP + Acetate + CoA <=> AMP + Diphosphate + Acetyl-CoA (R00235, EC 6.2.1.1). Catalysed by acetyl-CoA synthetase: EXZ61_06560, acs (EXZ61_12020).
Propanoyl-CoA + Acetyl-CoA <=> 2-Methylacetoacetyl-CoA. Propanoyl-CoA + Acetyl-CoA <=> CoA + 2-Methylacetoacetyl-CoA (R00927, EC 2.3.1.16). Catalysed by acetyl-CoA acyltransferase: EXZ61_11055, EXZ61_04130.
cis-beta-D-Glucosyl-2-hydroxycinnamate <=> cis-2-Hydroxycinnamate. cis-beta-D-Glucosyl-2-hydroxycinnamate + H2O <=> cis-2-Hydroxycinnamate + D-Glucose (R04998, EC 3.2.1.21). Catalysed by beta-glucosidase: EXZ61_11720, EXZ61_11725.
Acetaldehyde <=> Acetate. Acetaldehyde + NADP+ + H2O <=> Acetate + NADPH + H+ (R00711, EC 1.2.1.-). Catalysed by aldehyde dehydrogenase: EXZ61_04365.
Malonyl-CoA <=> Dodecanoyl-[acyl-carrier protein]. Malonyl-CoA + Acetyl-CoA <=> Dodecanoyl-[acyl-carrier protein] (R11671). Catalysed by 3-oxoacyl-[acyl-carrier protein] reductase: EXZ61_11770, fabG (EXZ61_15305), EXZ61_16125; enoyl-[acyl-carrier protein] reductase I: fabI (EXZ61_02810), fabI (EXZ61_09580); [acyl-carrier-protein] S-malonyltransferase: fabD.
4-Hydroxybenzoyl-CoA <=> 4-Hydroxybenzoate. 4-Hydroxybenzoyl-CoA + H2O <=> 4-Hydroxybenzoate + CoA (R01301, EC 3.1.2.23). Catalysed by 4-hydroxybenzoyl-CoA thioesterase: EXZ61_19465.
Pyruvate <=> Phosphoenolpyruvate. ATP + Pyruvate + H2O <=> AMP + Phosphoenolpyruvate + Orthophosphate (R00199, EC 2.7.9.2). Catalysed by pyruvate, water dikinase: EXZ61_08520.
Pyruvate <=> Phosphoenolpyruvate. ATP + Pyruvate <=> ADP + Phosphoenolpyruvate (R00200, EC 2.7.1.40). Catalysed by pyruvate kinase: pyk (EXZ61_02030), EXZ61_02815, pyk (EXZ61_03685).
Pyruvate <=> Acetyl-CoA. Pyruvate + CoA + NAD+ <=> Acetyl-CoA + CO2 + NADH + H+ (R00209, EC 1.2.1.104). Catalysed by pyruvate dehydrogenase E1 component: aceE (EXZ61_09765), mdeB (EXZ61_15810); dihydrolipoyl dehydrogenase: lpdA, EXZ61_21640; pyruvate dehydrogenase E2 component (dihydrolipoyllysine-residue acetyltransferase): aceF (EXZ61_09770).
Oxaloacetate <=> Phosphoenolpyruvate. GTP + Oxaloacetate <=> GDP + Phosphoenolpyruvate + CO2 (R00431, EC 4.1.1.32). Catalysed by phosphoenolpyruvate carboxykinase (GTP): EXZ61_21225.
Oxaloacetate <=> Phosphoenolpyruvate. ITP + Oxaloacetate <=> IDP + Phosphoenolpyruvate + CO2 (R00726, EC 4.1.1.32). Catalysed by phosphoenolpyruvate carboxykinase (GTP): EXZ61_21225.
Sinapyl alcohol <=> Syringyl lignin (R03919, EC 1.11.1.21). Catalysed by catalase-peroxidase: katG (EXZ61_03370).
L-Tyrosine <=> 3-(4-Hydroxyphenyl)pyruvate. L-Tyrosine + 2-Oxoglutarate <=> 3-(4-Hydroxyphenyl)pyruvate + L-Glutamate (R00734, EC 2.6.1.57, 2.6.1.9). Catalysed by histidinol-phosphate aminotransferase: EXZ61_08090, EXZ61_16475; aromatic-amino-acid transaminase: EXZ61_07760.
Coniferyl alcohol <=> Guaiacyl lignin (R02596, EC 1.11.1.21). Catalysed by catalase-peroxidase: katG.
4-Coumaryl alcohol <=> p-Hydroxyphenyl lignin (R04007, EC 1.11.1.21). Catalysed by catalase-peroxidase: katG.
Dimethylallyl diphosphate <=> tRNA containing 6-isopentenyladenosine. Dimethylallyl diphosphate + tRNA adenine <=> Diphosphate + tRNA containing 6-isopentenyladenosine (R01122, EC 2.5.1.75). Catalysed by tRNA dimethylallyltransferase: miaA (EXZ61_13980).
Dimethylallyl diphosphate <=> 1-Hydroxy-2-methyl-2-butenyl 4-diphosphate. Dimethylallyl diphosphate + 2 Oxidized ferredoxin + H2O <=> 1-Hydroxy-2-methyl-2-butenyl 4-diphosphate + 2 Reduced ferredoxin + 2 H+ (R08210, EC 1.17.7.4). Catalysed by 4-hydroxy-3-methylbut-2-en-1-yl diphosphate reductase: EXZ61_06255.
Menaquinone <=> Menaquinol. Menaquinone + H+ + NADH <=> Menaquinol + NAD+ (R02964, EC 1.6.5.2). Catalysed by NAD(P)H dehydrogenase (quinone): EXZ61_13215; NAD(P)H dehydrogenase (quinone): EXZ61_10155.
Isochorismate <=> Salicylate. Isochorismate <=> Salicylate + Pyruvate (R06602, EC 4.2.99.21). Catalysed by isochorismate pyruvate lyase: EXZ61_20000.
Phylloquinol <=> Phylloquinone. Phylloquinone + NADH + H+ <=> Phylloquinol + NAD+ (R03816, EC 1.6.5.2). Catalysed by NAD(P)H dehydrogenase (quinone): EXZ61_13215; NAD(P)H dehydrogenase (quinone): EXZ61_10155.
L-Valine <=> 3-Methyl-2-oxobutanoic acid. L-Valine + Pyruvate <=> 3-Methyl-2-oxobutanoic acid + L-Alanine (R01215, EC 2.6.1.66). Catalysed by alanine-synthesizing transaminase: EXZ61_08570.
L-Valine <=> 3-Methyl-2-oxobutanoic acid. L-Valine + H2O + NAD+ <=> 3-Methyl-2-oxobutanoic acid + Ammonia + NADH + H+ (R01434, EC 1.4.1.9). Catalysed by leucine dehydrogenase: EXZ61_15585.
L-Isoleucine <=> (S)-3-Methyl-2-oxopentanoic acid. L-Isoleucine + NAD+ + H2O <=> (S)-3-Methyl-2-oxopentanoic acid + Ammonia + NADH + H+ (R02196, EC 1.4.1.9). Catalysed by leucine dehydrogenase: EXZ61_15585.
2-Oxoglutarate <=> Succinyl-CoA. 2-Oxoglutarate + CoA + NAD+ <=> Succinyl-CoA + CO2 + NADH + H+ (R08549, EC 1.2.1.105). Catalysed by 2-oxoglutarate dehydrogenase E1 component: EXZ61_11505; dihydrolipoyl dehydrogenase: lpdA, EXZ61_21640; 2-oxoglutarate dehydrogenase E2 component (dihydrolipoamide succinyltransferase): odhB (EXZ61_11500).
L-Glutamate <=> 2-Oxoglutarate. 2 L-Glutamate + NADP+ <=> L-Glutamine + 2-Oxoglutarate + NADPH + H+ (R00114, EC 1.4.1.13). Catalysed by glutamate synthase (NADPH) large chain: EXZ61_04720; glutamate synthase (NADPH) small chain: EXZ61_04725.
L-Glutamate <=> L-Glutamyl 5-phosphate. ATP + L-Glutamate <=> ADP + L-Glutamyl 5-phosphate (R00239, EC 2.7.2.11). Catalysed by glutamate 5-kinase: EXZ61_16285.
L-Glutamate <=> N-Acetyl-L-glutamate. Acetyl-CoA + L-Glutamate <=> CoA + N-Acetyl-L-glutamate (R00259, EC 2.3.1.1). Catalysed by glutamate N-acetyltransferase / amino-acid N-acetyltransferase: argJ (EXZ61_16350); amino-acid N-acetyltransferase: EXZ61_09685; N-acetylglutamate synthase: EXZ61_12650; N-acetylglutamate synthase: EXZ61_13550.
N-Acetyl-L-glutamate <=> N-Acetyl-L-glutamate 5-phosphate. ATP + N-Acetyl-L-glutamate <=> ADP + N-Acetyl-L-glutamate 5-phosphate (R02649, EC 2.7.2.8). Catalysed by acetylglutamate kinase: argB (EXZ61_04085).
Uroporphyrinogen I <=> Coproporphyrinogen I. Uroporphyrinogen I <=> Coproporphyrinogen I + 4 CO2 (R04972, EC 4.1.1.37). Catalysed by uroporphyrinogen decarboxylase: EXZ61_19775.
Protoporphyrin <=> Magnesium protoporphyrin. ATP + Protoporphyrin + Magnesium cation + H2O <=> ADP + Orthophosphate + Magnesium protoporphyrin + 2 H+ (R03877, EC 6.6.1.1). Catalysed by magnesium chelatase subunit I: EXZ61_07980.
Heme <=> Heme O. Heme + H2O + trans,trans-Farnesyl diphosphate <=> Heme O + Diphosphate (R07411, EC 2.5.1.141). Catalysed by heme o synthase: EXZ61_16650.
Heme <=> Biliverdin-IX-delta. Heme + 3 Reduced acceptor + 3 Oxygen <=> Biliverdin-IX-delta + CO + Fe2+ + 3 Acceptor + 3 H2O (R11816, EC 1.14.99.58). Catalysed by heme oxygenase (biliverdin-IX-beta and delta-forming): EXZ61_20325.
3-Phospho-D-glycerate <=> 3-Phospho-D-glyceroyl phosphate. ATP + 3-Phospho-D-glycerate <=> ADP + 3-Phospho-D-glyceroyl phosphate (R01512, EC 2.7.2.3). Catalysed by phosphoglycerate kinase: EXZ61_02090.
3-Phospho-D-glycerate <=> 3-Phosphonooxypyruvate. 3-Phospho-D-glycerate + NAD+ <=> 3-Phosphonooxypyruvate + NADH + H+ (R01513, EC 1.1.1.95). Catalysed by D-3-phosphoglycerate dehydrogenase / 2-oxoglutarate reductase: EXZ61_07595.
L-Serine <=> Pyruvate. L-Serine <=> Pyruvate + Ammonia (R00220, EC 4.3.1.17, 4.3.1.19). Catalysed by L-serine dehydratase: EXZ61_12370; threonine dehydratase: ilvA (EXZ61_17050), EXZ61_19275, EXZ61_21220; L-serine/L-threonine ammonia-lyase: EXZ61_01885.
L-Serine <=> O-Phospho-L-serine. O-Phospho-L-serine + H2O <=> L-Serine + Orthophosphate (R00582, EC 3.1.3.3). Catalysed by phosphoserine phosphatase: serB (EXZ61_08800).
O-Phospho-L-serine <=> 3-Phosphonooxypyruvate. O-Phospho-L-serine + 2-Oxoglutarate <=> 3-Phosphonooxypyruvate + L-Glutamate (R04173, EC 2.6.1.52). Catalysed by phosphoserine aminotransferase: serC (EXZ61_14325).
L-Cystathionine <=> L-Homocysteine. L-Cystathionine + H2O <=> L-Homocysteine + Ammonia + Pyruvate (R01286, EC 4.4.1.13). Catalysed by cysteine-S-conjugate beta-lyase: EXZ61_11365.
L-Homocysteine <=> L-Methionine. 5-Methyltetrahydrofolate + L-Homocysteine <=> Tetrahydrofolate + L-Methionine (R00946, EC 2.1.1.13). Catalysed by 5-methyltetrahydrofolate--homocysteine methyltransferase: metH (EXZ61_21185), EXZ61_21200.
2-(2'-Methylthio)ethylmalic acid <=> 3-(2'-Methylthio)ethylmalic acid (R08620, EC 4.2.1.170). Catalysed by 3-isopropylmalate/(R)-2-methylmalate dehydratase large subunit: leuC.
2-Oxo-5-methylthiopentanoic acid <=> Homomethionine. 2-Oxo-5-methylthiopentanoic acid + L-Amino acid <=> Homomethionine + 2-Oxo acid (R08622, EC 2.6.1.-). Catalysed by branched-chain amino acid aminotransferase: EXZ61_20790.
D-Glycerate <=> 2-Phospho-D-glycerate. D-Glycerate + ATP <=> 2-Phospho-D-glycerate + ADP (R08572, EC 2.7.1.165). Catalysed by glycerate 2-kinase: EXZ61_06375.
2-Phospho-D-glycerate <=> Phosphoenolpyruvate. 2-Phospho-D-glycerate <=> Phosphoenolpyruvate + H2O (R00658, EC 4.2.1.11). Catalysed by enolase 1/2/3: EXZ61_06840.
2-Phospho-D-glycerate <=> 3-Phospho-D-glycerate (R01518, EC 5.4.2.11). Catalysed by 2,3-bisphosphoglycerate-dependent phosphoglycerate mutase: EXZ61_05960; 2,3-bisphosphoglycerate-dependent phosphoglycerate mutase: EXZ61_18240.
Ammonia <=> L-Glutamine. L-Glutamine + H2O <=> L-Glutamate + Ammonia (R00256, EC 3.5.1.2, 6.3.5.5). Catalysed by glutaminase: EXZ61_07125; carbamoyl-phosphate synthase large subunit: carB; carbamoyl-phosphate synthase small subunit: carA.
L-Proline <=> (S)-1-Pyrroline-5-carboxylate. L-Proline + NAD+ <=> (S)-1-Pyrroline-5-carboxylate + NADH + H+ (R01248, EC 1.5.1.2). Catalysed by pyrroline-5-carboxylate reductase: EXZ61_03190.
L-Proline <=> (S)-1-Pyrroline-5-carboxylate. L-Proline + NADP+ <=> (S)-1-Pyrroline-5-carboxylate + NADPH + H+ (R01251, EC 1.5.1.2). Catalysed by pyrroline-5-carboxylate reductase: EXZ61_03190.
L-Proline <=> (S)-1-Pyrroline-5-carboxylate. L-Proline + Quinone <=> (S)-1-Pyrroline-5-carboxylate + Hydroquinone (R01253, EC 1.5.5.2). Catalysed by RHH-type transcriptional regulator, proline utilization regulon repressor / proline dehydrogenase / delta 1-pyrroline-5-carboxylate dehydrogenase: EXZ61_03545.
ATP + Glycerol <=> ADP + sn-Glycerol 3-phosphate (R00847, EC 2.7.1.30). Catalysed by glycerol kinase: glpK (EXZ61_20255).
Links D-Glyceraldehyde and D-Glycerate. D-Glyceraldehyde + NAD+ + H2O <=> D-Glycerate + NADH + H+ (R01752, EC 1.2.1.3). Catalysed by aldehyde dehydrogenase (NAD+): EXZ61_21485.
Links Triacylglycerol and 1,2-Diacyl-sn-glycerol. Triacylglycerol + H2O <=> 1,2-Diacyl-sn-glycerol + Fatty acid (R02250, EC 3.1.1.3). Catalysed by triacylglycerol lipase: EXZ61_01600; TAG lipase / steryl ester hydrolase / phospholipase A2 / LPA acyltransferase: EXZ61_18690.
CDP-diacylglycerol <=> Phosphatidylserine. CDP-diacylglycerol + L-Serine <=> CMP + Phosphatidylserine (R01800, EC 2.7.8.8). Catalysed by CDP-diacylglycerol---serine O-phosphatidyltransferase: pssA (EXZ61_12075), pssA (EXZ61_21450).
Phosphatidylserine <=> Phosphatidylethanolamine. Phosphatidylserine <=> Phosphatidylethanolamine + CO2 (R02055, EC 4.1.1.65). Catalysed by phosphatidylserine decarboxylase: psd (EXZ61_01765).
Phosphatidate <=> CDP-diacylglycerol. CTP + Phosphatidate <=> Diphosphate + CDP-diacylglycerol (R01799, EC 2.7.7.41). Catalysed by phosphatidate cytidylyltransferase: EXZ61_05185, EXZ61_09110.
Phosphatidate <=> 1-Acyl-sn-glycerol 3-phosphate. Phosphatidate + CoA <=> 1-Acyl-sn-glycerol 3-phosphate + Acyl-CoA (R02241, EC 2.3.1.51). Catalysed by 1-acyl-sn-glycerol-3-phosphate acyltransferase: EXZ61_16790, EXZ61_18705; TAG lipase / steryl ester hydrolase / phospholipase A2 / LPA acyltransferase: EXZ61_18690.
1,2-Diacyl-sn-glycerol <=> Phosphatidate. ATP + 1,2-Diacyl-sn-glycerol <=> ADP + Phosphatidate (R02240, EC 2.7.1.107). Catalysed by diacylglycerol kinase (ATP): EXZ61_12115.
Links Triacylglycerol and 1,2-Diacyl-sn-glycerol. Triacylglycerol + CoA <=> 1,2-Diacyl-sn-glycerol + Acyl-CoA (R02251, EC 2.3.1.20). Catalysed by wax synthase / diacylglycerol O-acyltransferase: EXZ61_04055, EXZ61_11300, EXZ61_20800.
Phosphatidylcholine <=> (9Z,12Z,15Z)-Octadecatrienoic acid. Phosphatidylcholine + H2O <=> 1-Acyl-sn-glycero-3-phosphocholine + (9Z,12Z,15Z)-Octadecatrienoic acid (R07859, EC 3.1.1.4). Catalysed by phospholipase A1/A2: EXZ61_19840; TAG lipase / steryl ester hydrolase / phospholipase A2 / LPA acyltransferase: EXZ61_18690.
Phosphatidylcholine <=> (9Z,12Z,15Z)-Octadecatrienoic acid. Phosphatidylcholine + H2O <=> 2-Acyl-sn-glycero-3-phosphocholine + (9Z,12Z,15Z)-Octadecatrienoic acid (R07860, EC 3.1.1.32). Catalysed by phospholipase A1/A2: EXZ61_19840.
ADP <=> ATP. ATP + NDP <=> ADP + Nucleoside triphosphate (R00331, EC 2.7.4.6). Catalysed by nucleoside-diphosphate kinase: EXZ61_11445.
L-Glutamate 5-semialdehyde <=> L-Glutamyl 5-phosphate. L-Glutamate 5-semialdehyde + Orthophosphate + NADP+ <=> L-Glutamyl 5-phosphate + NADPH + H+ (R03313, EC 1.2.1.41). Catalysed by glutamate-5-semialdehyde dehydrogenase: EXZ61_02835.
N-Acetyl-L-glutamate 5-semialdehyde <=> N-Acetyl-L-glutamate 5-phosphate. N-Acetyl-L-glutamate 5-semialdehyde + Orthophosphate + NADP+ <=> N-Acetyl-L-glutamate 5-phosphate + NADPH + H+ (R03443, EC 1.2.1.38). Catalysed by N-acetyl-gamma-glutamyl-phosphate reductase: argC (EXZ61_01045).
S-Adenosylmethioninamine + Putrescine <=> Spermidine. S-Adenosylmethioninamine + Putrescine <=> 5'-Methylthioadenosine + Spermidine (R01920, EC 2.5.1.16). Catalysed by spermidine synthase: EXZ61_01675, EXZ61_03060.
L-Ornithine <=> L-Proline. L-Ornithine <=> L-Proline + Ammonia (R00671, EC 4.3.1.12). Catalysed by ornithine cyclodeaminase: EXZ61_03520.
sn-Glycerol 3-phosphate <=> Glycerone phosphate. sn-Glycerol 3-phosphate + NAD+ <=> Glycerone phosphate + NADH + H+ (R00842, EC 1.1.1.94). Catalysed by glycerol-3-phosphate dehydrogenase (NAD(P)+): EXZ61_05980.
sn-Glycerol 3-phosphate <=> Glycerone phosphate. sn-Glycerol 3-phosphate + NADP+ <=> Glycerone phosphate + NADPH + H+ (R00844, EC 1.1.1.94). Catalysed by glycerol-3-phosphate dehydrogenase (NAD(P)+): EXZ61_05980.
sn-Glycerol 3-phosphate <=> Glycerone phosphate. sn-Glycerol 3-phosphate + FAD <=> Glycerone phosphate + FADH2 (R00848, EC 1.1.5.3). Catalysed by glycerol-3-phosphate dehydrogenase: EXZ61_07745, EXZ61_20295.
sn-Glycerol 3-phosphate <=> 1-Acyl-sn-glycerol 3-phosphate. Acyl phosphate + sn-Glycerol 3-phosphate <=> 1-Acyl-sn-glycerol 3-phosphate + Orthophosphate (R12241, EC 2.3.1.275). Catalysed by acyl phosphate:glycerol-3-phosphate acyltransferase: plsY (EXZ61_06600).
D-Ribulose 5-phosphate <=> D-Xylulose 5-phosphate (R01529, EC 5.1.3.1). Catalysed by ribulose-phosphate 3-epimerase: EXZ61_03780.
2-Polyprenyl-6-methoxy-1,4-benzoquinone <=> 2-Polyprenyl-3-methyl-6-methoxy-1,4-benzoquinone. 2-Polyprenyl-6-methoxy-1,4-benzoquinone + S-Adenosyl-L-methionine <=> 2-Polyprenyl-3-methyl-6-methoxy-1,4-benzoquinone + S-Adenosyl-L-homocysteine (R08774). Catalysed by demethylmenaquinone methyltransferase / 2-methoxy-6-polyprenyl-1,4-benzoquinol methylase: ubiE.
2-Polyprenyl-3-methyl-6-methoxy-1,4-benzoquinone <=> 2-Polyprenyl-3-methyl-5-hydroxy-6-methoxy-1,4-benzoquinone. 2-Polyprenyl-3-methyl-6-methoxy-1,4-benzoquinone + Reduced acceptor + Oxygen <=> 2-Polyprenyl-3-methyl-5-hydroxy-6-methoxy-1,4-benzoquinone + Acceptor + H2O (R08775, EC 1.14.13.-). Catalysed by 3-demethoxyubiquinol 3-hydroxylase: coq7.
D-Fructose 6-phosphate <=> D-Fructose 1,6-bisphosphate. ATP + D-Fructose 6-phosphate <=> ADP + D-Fructose 1,6-bisphosphate (R00756, EC 2.7.1.11). Catalysed by 6-phosphofructokinase 2: EXZ61_07890.
D-Fructose 1,6-bisphosphate <=> Glycerone phosphate + D-Glyceraldehyde 3-phosphate (R01068, EC 4.1.2.13). Catalysed by fructose-bisphosphate aldolase, class II: EXZ61_02025.
D-Glyceraldehyde 3-phosphate <=> Glycerone phosphate (R01015, EC 5.3.1.1). Catalysed by triosephosphate isomerase (TIM): EXZ61_12615.
D-Glyceraldehyde 3-phosphate <=> 3-Phospho-D-glyceroyl phosphate. D-Glyceraldehyde 3-phosphate + Orthophosphate + NAD+ <=> 3-Phospho-D-glyceroyl phosphate + NADH + H+ (R01061, EC 1.2.1.12). Catalysed by glyceraldehyde 3-phosphate dehydrogenase (phosphorylating): gap (EXZ61_01630).
D-Glyceraldehyde 3-phosphate + D-Fructose 6-phosphate <=> D-Erythrose 4-phosphate + D-Xylulose 5-phosphate. D-Fructose 6-phosphate + D-Glyceraldehyde 3-phosphate <=> D-Erythrose 4-phosphate + D-Xylulose 5-phosphate (R01067, EC 2.2.1.1). Catalysed by transketolase: tkt (EXZ61_01635).
D-Glyceraldehyde 3-phosphate + Sedoheptulose 7-phosphate <=> D-Xylulose 5-phosphate + D-Ribose 5-phosphate. Sedoheptulose 7-phosphate + D-Glyceraldehyde 3-phosphate <=> D-Ribose 5-phosphate + D-Xylulose 5-phosphate (R01641, EC 2.2.1.1). Catalysed by transketolase: tkt.
D-Ribose 5-phosphate <=> 5-Phospho-alpha-D-ribose 1-diphosphate. ATP + D-Ribose 5-phosphate <=> AMP + 5-Phospho-alpha-D-ribose 1-diphosphate (R01049, EC 2.7.6.1). Catalysed by ribose-phosphate pyrophosphokinase: EXZ61_04830.
D-Ribose 5-phosphate <=> D-Ribulose 5-phosphate (R01056, EC 5.3.1.6). Catalysed by ribose 5-phosphate isomerase A: rpiA (EXZ61_09735).
D-Glyceraldehyde 3-phosphate + Sedoheptulose 7-phosphate <=> D-Erythrose 4-phosphate + D-Fructose 6-phosphate. Sedoheptulose 7-phosphate + D-Glyceraldehyde 3-phosphate <=> D-Erythrose 4-phosphate + D-Fructose 6-phosphate (R08575, EC 2.2.1.2). Catalysed by transaldolase: tal (EXZ61_17100).
D-Fructose 6-phosphate <=> D-Fructose 1,6-bisphosphate. D-Fructose 1,6-bisphosphate + H2O <=> D-Fructose 6-phosphate + Orthophosphate (R00762, EC 3.1.3.11). Catalysed by fructose-1,6-bisphosphatase I: EXZ61_06515.
L-2-Aminoadipate <=> 2-Oxoadipate. L-2-Aminoadipate + 2-Oxoglutarate <=> 2-Oxoadipate + L-Glutamate (R01939, EC 2.6.1.39). Catalysed by 2-aminoadipate transaminase: EXZ61_08135, EXZ61_19260.
2-Oxoadipate <=> Glutaryl-CoA. 2-Oxoadipate + CoA + NAD+ <=> Glutaryl-CoA + CO2 + NADH + H+ (R01933, EC 1.2.1.-). Catalysed by dihydrolipoyl dehydrogenase: lpdA, EXZ61_21640; 2-oxoglutarate dehydrogenase E2 component (dihydrolipoamide succinyltransferase): odhB.
Glutaryl-CoA <=> Crotonoyl-CoA. Glutaryl-CoA + Electron-transferring flavoprotein <=> Crotonoyl-CoA + Reduced electron-transferring flavoprotein + CO2 (R02488, EC 1.3.8.6). Catalysed by glutaryl-CoA dehydrogenase: EXZ61_11735, EXZ61_19475.
Indole <=> L-Tryptophan. L-Serine + Indole <=> L-Tryptophan + H2O (R00674, EC 4.2.1.20). Catalysed by tryptophan synthase alpha chain: EXZ61_15170; tryptophan synthase beta chain: trpB.
S-Adenosyl-L-methionine <=> S-Adenosylmethioninamine. S-Adenosyl-L-methionine + H+ <=> S-Adenosylmethioninamine + CO2 (R00178, EC 4.1.1.50). Catalysed by S-adenosylmethionine decarboxylase: speD (EXZ61_03050).
L-Arginine <=> Urea + L-Ornithine. L-Arginine + H2O <=> L-Ornithine + Urea (R00551, EC 3.5.3.1). Catalysed by arginase: rocF (EXZ61_03515).
L-Arginine <=> Agmatine. L-Arginine <=> Agmatine + CO2 (R00566, EC 4.1.1.19). Catalysed by arginine decarboxylase: EXZ61_09575.
Agmatine <=> Putrescine. Agmatine + H2O <=> Putrescine + Urea (R01157, EC 3.5.3.11). Catalysed by agmatinase: speB (EXZ61_10760).
Agmatine <=> N-Carbamoylputrescine. Agmatine + H2O <=> N-Carbamoylputrescine + Ammonia (R01416, EC 3.5.3.12). Catalysed by agmatine deiminase: EXZ61_21575, EXZ61_21590.
Propanoyl-CoA <=> (S)-Methylmalonyl-CoA. ATP + Propanoyl-CoA + HCO3- <=> ADP + Orthophosphate + (S)-Methylmalonyl-CoA (R01859, EC 6.4.1.3). Catalysed by propionyl-CoA carboxylase alpha subunit: EXZ61_07710; propionyl-CoA carboxylase beta subunit: EXZ61_07705.
Prephenate <=> 3-(4-Hydroxyphenyl)pyruvate. Prephenate + NAD+ <=> 3-(4-Hydroxyphenyl)pyruvate + CO2 + NADH + H+ (R01728, EC 1.3.1.12). Catalysed by prephenate dehydrogenase: EXZ61_14335.
Isocitrate <=> Oxalosuccinate. Isocitrate + NADP+ <=> Oxalosuccinate + NADPH + H+ (R01899, EC 1.1.1.42). Catalysed by isocitrate dehydrogenase: EXZ61_03380, EXZ61_07660.
Oxalosuccinate <=> 2-Oxoglutarate. Oxalosuccinate <=> 2-Oxoglutarate + CO2 (R00268, EC 1.1.1.42). Catalysed by isocitrate dehydrogenase: EXZ61_03380, EXZ61_07660.
(S)-Malate <=> Fumarate. (S)-Malate <=> Fumarate + H2O (R01082, EC 4.2.1.2). Catalysed by fumarate hydratase, class I: EXZ61_12030.
alpha-D-Glucose 6-phosphate <=> beta-D-Glucose 6-phosphate (R02739, EC 5.1.3.15, 5.3.1.9). Catalysed by glucose-6-phosphate 1-epimerase: EXZ61_00980; glucose-6-phosphate isomerase: EXZ61_17105.
beta-D-Glucose 6-phosphate <=> D-Glucono-1,5-lactone 6-phosphate. beta-D-Glucose 6-phosphate + NADP+ <=> D-Glucono-1,5-lactone 6-phosphate + NADPH + H+ (R02736, EC 1.1.1.363, 1.1.1.49). Catalysed by glucose-6-phosphate 1-dehydrogenase: zwf (EXZ61_17095).
D-Glucono-1,5-lactone 6-phosphate <=> 6-Phospho-D-gluconate. D-Glucono-1,5-lactone 6-phosphate + H2O <=> 6-Phospho-D-gluconate (R02035, EC 3.1.1.31). Catalysed by 6-phosphogluconolactonase: EXZ61_08890.
6-Phospho-D-gluconate <=> D-Ribulose 5-phosphate. 6-Phospho-D-gluconate + NADP+ <=> D-Ribulose 5-phosphate + CO2 + NADPH + H+ (R01528, EC 1.1.1.44). Catalysed by 6-phosphogluconate dehydrogenase: gnd (EXZ61_21445).
6-Phospho-D-gluconate <=> D-Ribulose 5-phosphate. 6-Phospho-D-gluconate + NAD+ <=> D-Ribulose 5-phosphate + CO2 + NADH + H+ (R10221, EC 1.1.1.343). Catalysed by 6-phosphogluconate dehydrogenase: gnd.
beta-D-Glucose 6-phosphate <=> D-Glucono-1,5-lactone 6-phosphate. beta-D-Glucose 6-phosphate + NAD+ <=> D-Glucono-1,5-lactone 6-phosphate + NADH + H+ (R10907, EC 1.1.1.363). Catalysed by glucose-6-phosphate 1-dehydrogenase: zwf.
alpha-D-Glucose 6-phosphate <=> beta-D-Fructose 6-phosphate (R02740, EC 5.3.1.9). Catalysed by glucose-6-phosphate isomerase: EXZ61_17105.
alpha-D-Glucose 6-phosphate <=> D-Fructose 6-phosphate (R13199, EC 5.3.1.9). Catalysed by glucose-6-phosphate isomerase: EXZ61_17105.
D-Glucose 6-phosphate <=> D-Glucose. ATP + D-Glucose <=> ADP + D-Glucose 6-phosphate (R00299, EC 2.7.1.2). Catalysed by glucokinase: EXZ61_18205.
D-Gluconic acid <=> 6-Phospho-D-gluconate. ATP + D-Gluconic acid <=> ADP + 6-Phospho-D-gluconate (R01737, EC 2.7.1.12). Catalysed by gluconokinase: EXZ61_06965.
D-Glucose 6-phosphate <=> D-Fructose 6-phosphate (R00771, EC 5.3.1.9). Catalysed by glucose-6-phosphate isomerase: EXZ61_17105.
1D-myo-Inositol 3-phosphate <=> myo-Inositol. 1D-myo-Inositol 3-phosphate + H2O <=> myo-Inositol + Orthophosphate (R01187, EC 3.1.3.25). Catalysed by myo-inositol-1(or 4)-monophosphatase: EXZ61_12755.
myo-Inositol <=> 2,4,6/3,5-Pentahydroxycyclohexanone. myo-Inositol + NAD+ <=> 2,4,6/3,5-Pentahydroxycyclohexanone + NADH + H+ (R01183, EC 1.1.1.18). Catalysed by myo-inositol 2-dehydrogenase / D-chiro-inositol 1-dehydrogenase: EXZ61_05065, iolG (EXZ61_05070).
L-Homoserine <=> O-Succinyl-L-homoserine. Succinyl-CoA + L-Homoserine <=> CoA + O-Succinyl-L-homoserine (R01777, EC 2.3.1.46). Catalysed by homoserine O-acetyltransferase/O-succinyltransferase: EXZ61_21620.
Succinate <=> Succinyl-CoA. ATP + Succinate + CoA <=> ADP + Orthophosphate + Succinyl-CoA (R00405, EC 6.2.1.5). Catalysed by succinyl-CoA synthetase alpha subunit: sucD (EXZ61_01055); succinyl-CoA synthetase beta subunit: EXZ61_01050.
Succinate <=> Fumarate. Quinone + Succinate <=> Hydroquinone + Fumarate (R02164, EC 1.3.5.1). Catalysed by succinate dehydrogenase flavoprotein subunit: EXZ61_15100; succinate dehydrogenase iron-sulfur subunit: EXZ61_15105; succinate dehydrogenase cytochrome b subunit: sdhC (EXZ61_15090); succinate dehydrogenase membrane anchor subunit: sdhD (EXZ61_15095).
L-Threonine <=> Glycine. L-Threonine <=> Glycine + Acetaldehyde (R00751, EC 4.1.2.48). Catalysed by threonine aldolase: EXZ61_07100.
L-Threonine <=> 2-Oxobutanoate. L-Threonine <=> 2-Oxobutanoate + Ammonia (R00996, EC 4.3.1.19). Catalysed by threonine dehydratase: ilvA, EXZ61_19275, EXZ61_21220; L-serine/L-threonine ammonia-lyase: EXZ61_01885.
beta-Citronellol <=> (R)-(+)-Citronellal. beta-Citronellol + NAD+ <=> (R)-(+)-Citronellal + NADH + H+ (R10125, EC 1.1.1.-). Catalysed by citronellol/citronellal dehydrogenase: EXZ61_04185; citronellol/citronellal dehydrogenase: EXZ61_04150.
Penicillin <=> 6-Aminopenicillanate. Penicillin + H2O <=> Carboxylate + 6-Aminopenicillanate (R02170, EC 3.5.1.11). Catalysed by penicillin G amidase: EXZ61_07445.
Fe-coproporphyrin III <=> Coproporphyrin III. Fe-coproporphyrin III + 2 H+ <=> Coproporphyrin III + Fe2+ (R11329, EC 4.99.1.9). Catalysed by protoporphyrin/coproporphyrin ferrochelatase: EXZ61_07435.
Aminofructose 6-phosphate <=> Iminoerythrose 4-phosphate. Aminofructose 6-phosphate + D-Ribose 5-phosphate <=> Iminoerythrose 4-phosphate + Sedoheptulose 7-phosphate (R06590, EC 2.2.1.1). Catalysed by transketolase: tkt.
AMP <=> ADP. ATP + AMP <=> 2 ADP (R00127, EC 2.7.4.3). Catalysed by adenylate kinase: EXZ61_07615.
IMP <=> 1-(5'-Phosphoribosyl)-5-formamido-4-imidazolecarboxamide. IMP + H2O <=> 1-(5'-Phosphoribosyl)-5-formamido-4-imidazolecarboxamide (R01127, EC 3.5.4.10). Catalysed by phosphoribosylaminoimidazolecarboxamide formyltransferase / IMP cyclohydrolase: purH (EXZ61_05385).
IMP <=> Xanthosine 5'-phosphate. IMP + NAD+ + H2O <=> Xanthosine 5'-phosphate + NADH + H+ (R01130, EC 1.1.1.205). Catalysed by IMP dehydrogenase: guaB (EXZ61_09665).
Xanthosine 5'-phosphate <=> Xanthosine. Xanthosine 5'-phosphate + H2O <=> Xanthosine + Orthophosphate (R02719, EC 3.1.3.5). Catalysed by 5'-nucleotidase: EXZ61_17045; 5'/3'-nucleotidase: surE (EXZ61_08325); 5'-nucleotidase / UDP-sugar diphosphatase: EXZ61_16230.
Xanthosine <=> Xanthine. Xanthosine + Orthophosphate <=> Xanthine + alpha-D-Ribose 1-phosphate (R02297, EC 2.4.2.1). Catalysed by purine-nucleoside phosphorylase: EXZ61_11805; purine/pyrimidine-nucleoside phosphorylase: EXZ61_06640.
L-Asparagine <=> L-Aspartate. L-Asparagine + H2O <=> L-Aspartate + Ammonia (R00485, EC 3.5.1.1). Catalysed by L-asparaginase: EXZ61_07610.
Sulfate <=> Adenylyl sulfate. ATP + Sulfate <=> Diphosphate + Adenylyl sulfate (R00529, EC 2.7.7.4). Catalysed by sulfate adenylyltransferase subunit 1: EXZ61_09350; sulfate adenylyltransferase subunit 2: cysD (EXZ61_09355).
Ethanol <=> Acetaldehyde. Ethanol + NAD+ <=> Acetaldehyde + NADH + H+ (R00754, EC 1.1.1.1). Catalysed by S-(hydroxymethyl)glutathione dehydrogenase / alcohol dehydrogenase: EXZ61_03610.
5-Phosphoribosylamine <=> 5-Phospho-alpha-D-ribose 1-diphosphate. 5-Phosphoribosylamine + Diphosphate + L-Glutamate <=> L-Glutamine + 5-Phospho-alpha-D-ribose 1-diphosphate + H2O (R01072, EC 2.4.2.14). Catalysed by amidophosphoribosyltransferase: EXZ61_06665.
L-Leucine <=> 4-Methyl-2-oxopentanoate. L-Leucine + H2O + NAD+ <=> 4-Methyl-2-oxopentanoate + Ammonia + NADH + H+ (R01088, EC 1.4.1.9). Catalysed by leucine dehydrogenase: EXZ61_15585.
L-Leucine <=> 4-Methyl-2-oxopentanoate. L-Leucine + 2-Oxoglutarate <=> 4-Methyl-2-oxopentanoate + L-Glutamate (R01090, EC 2.6.1.42). Catalysed by branched-chain amino acid aminotransferase: EXZ61_20790.
Butanoyl-CoA <=> Crotonoyl-CoA. Butanoyl-CoA + FAD <=> FADH2 + Crotonoyl-CoA (R01175, EC 1.3.8.1, 1.3.8.7). Catalysed by butyryl-CoA dehydrogenase: EXZ61_18605; acyl-CoA dehydrogenase: EXZ61_04190, EXZ61_07570, EXZ61_17470.
alpha-D-Glucose <=> beta-D-Glucose (R01602, EC 5.1.3.3). Catalysed by aldose 1-epimerase: EXZ61_20965.
beta-D-Glucose <=> beta-D-Glucose 6-phosphate. ATP + beta-D-Glucose <=> ADP + beta-D-Glucose 6-phosphate (R01600, EC 2.7.1.2). Catalysed by glucokinase: EXZ61_18205.
Apo-[acyl-carrier protein] <=> Acyl-carrier protein. CoA + Apo-[acyl-carrier protein] <=> Adenosine 3',5'-bisphosphate + Acyl-carrier protein (R01625, EC 2.7.8.7). Catalysed by holo-[acyl-carrier protein] synthase: EXZ61_15235.
alpha-D-Glucose <=> alpha-D-Glucose 6-phosphate. ATP + alpha-D-Glucose <=> ADP + alpha-D-Glucose 6-phosphate (R01786, EC 2.7.1.2). Catalysed by glucokinase: EXZ61_18205.
(S)-3-Hydroxybutanoyl-CoA <=> Acetoacetyl-CoA. (S)-3-Hydroxybutanoyl-CoA + NAD+ <=> Acetoacetyl-CoA + NADH + H+ (R01975, EC 1.1.1.35). Catalysed by 3-hydroxyacyl-CoA dehydrogenase / enoyl-CoA hydratase / 3-hydroxybutyryl-CoA epimerase: EXZ61_11280.
N-Acetylornithine <=> N-Acetyl-L-glutamate 5-semialdehyde. N-Acetylornithine + 2-Oxoglutarate <=> N-Acetyl-L-glutamate 5-semialdehyde + L-Glutamate (R02283, EC 2.6.1.11). Catalysed by acetylornithine/N-succinyldiaminopimelate aminotransferase: EXZ61_07215.
Prunasin <=> Mandelonitrile. Prunasin + H2O <=> Mandelonitrile + D-Glucose (R02558, EC 3.2.1.21). Catalysed by beta-glucosidase: EXZ61_11720, EXZ61_11725.
Long-chain alcohol <=> Wax ester. Long-chain acyl-CoA + Long-chain alcohol <=> CoA + Wax ester (R13459, EC 2.3.1.75). Catalysed by wax synthase / diacylglycerol O-acyltransferase: EXZ61_04055, EXZ61_11300, EXZ61_20800.
Prunasin <=> Amygdalin. Prunasin + D-Glucose <=> Amygdalin + H2O (R02985, EC 3.2.1.21). Catalysed by beta-glucosidase: EXZ61_11720, EXZ61_11725.
(S)-3-Hydroxybutanoyl-CoA <=> Crotonoyl-CoA. (S)-3-Hydroxybutanoyl-CoA <=> Crotonoyl-CoA + H2O (R03026, EC 4.2.1.17). Catalysed by enoyl-CoA hydratase: EXZ61_05335; 3-hydroxyacyl-CoA dehydrogenase / enoyl-CoA hydratase / 3-hydroxybutyryl-CoA epimerase: EXZ61_11280.
(S)-2-Methylbutanoyl-CoA <=> 2-Methylbut-2-enoyl-CoA. (S)-2-Methylbutanoyl-CoA + Acceptor <=> 2-Methylbut-2-enoyl-CoA + Reduced acceptor (R03172, EC 1.3.8.1, 1.3.8.7). Catalysed by butyryl-CoA dehydrogenase: EXZ61_18605; acyl-CoA dehydrogenase: EXZ61_04190, EXZ61_07570, EXZ61_17470.
5-Phosphoribosylamine <=> 5'-Phosphoribosylglycinamide. ATP + 5-Phosphoribosylamine + Glycine <=> ADP + Orthophosphate + 5'-Phosphoribosylglycinamide (R04144, EC 6.3.4.13). Catalysed by phosphoribosylamine---glycine ligase: purD (EXZ61_08955).
5'-Phosphoribosylglycinamide <=> 5'-Phosphoribosyl-N-formylglycinamide. 10-Formyltetrahydrofolate + 5'-Phosphoribosylglycinamide <=> Tetrahydrofolate + 5'-Phosphoribosyl-N-formylglycinamide (R04325, EC 2.1.2.2). Catalysed by phosphoribosylglycinamide formyltransferase 1: EXZ61_16025.
5'-Phosphoribosyl-N-formylglycinamide <=> 2-(Formamido)-N1-(5'-phosphoribosyl)acetamidine. ATP + 5'-Phosphoribosyl-N-formylglycinamide + L-Glutamine + H2O <=> ADP + Orthophosphate + 2-(Formamido)-N1-(5'-phosphoribosyl)acetamidine + L-Glutamate (R04463, EC 6.3.5.3). Catalysed by phosphoribosylformylglycinamidine synthase: EXZ61_11255.
2-(Formamido)-N1-(5'-phosphoribosyl)acetamidine <=> Aminoimidazole ribotide. ATP + 2-(Formamido)-N1-(5'-phosphoribosyl)acetamidine <=> ADP + Orthophosphate + Aminoimidazole ribotide (R04208, EC 6.3.3.1). Catalysed by phosphoribosylformylglycinamidine cyclo-ligase: EXZ61_07245.
Aminoimidazole ribotide <=> 5-Carboxyamino-1-(5-phospho-D-ribosyl)imidazole. ATP + Aminoimidazole ribotide + HCO3- <=> ADP + Orthophosphate + 5-Carboxyamino-1-(5-phospho-D-ribosyl)imidazole (R07404, EC 6.3.4.18). Catalysed by 5-(carboxyamino)imidazole ribonucleotide synthase: EXZ61_01150.
5-Carboxyamino-1-(5-phospho-D-ribosyl)imidazole <=> 1-(5-Phospho-D-ribosyl)-5-amino-4-imidazolecarboxylate (R07405, EC 5.4.99.18). Catalysed by 5-(carboxyamino)imidazole ribonucleotide mutase: purE (EXZ61_01145).
1-(5-Phospho-D-ribosyl)-5-amino-4-imidazolecarboxylate <=> 1-(5'-Phosphoribosyl)-5-amino-4-(N-succinocarboxamide)-imidazole. ATP + 1-(5-Phospho-D-ribosyl)-5-amino-4-imidazolecarboxylate + L-Aspartate <=> ADP + Orthophosphate + 1-(5'-Phosphoribosyl)-5-amino-4-(N-succinocarboxamide)-imidazole (R04591, EC 6.3.2.6). Catalysed by phosphoribosylaminoimidazole-succinocarboxamide synthase: EXZ61_02020.
1-(5'-Phosphoribosyl)-5-amino-4-(N-succinocarboxamide)-imidazole <=> 1-(5'-Phosphoribosyl)-5-amino-4-imidazolecarboxamide. 1-(5'-Phosphoribosyl)-5-amino-4-(N-succinocarboxamide)-imidazole <=> Fumarate + 1-(5'-Phosphoribosyl)-5-amino-4-imidazolecarboxamide (R04559, EC 4.3.2.2). Catalysed by adenylosuccinate lyase: EXZ61_01125.
1-(5'-Phosphoribosyl)-5-amino-4-imidazolecarboxamide <=> 1-(5'-Phosphoribosyl)-5-formamido-4-imidazolecarboxamide. 10-Formyltetrahydrofolate + 1-(5'-Phosphoribosyl)-5-amino-4-imidazolecarboxamide <=> Tetrahydrofolate + 1-(5'-Phosphoribosyl)-5-formamido-4-imidazolecarboxamide (R04560, EC 2.1.2.3). Catalysed by phosphoribosylaminoimidazolecarboxamide formyltransferase / IMP cyclohydrolase: purH.
(2S,3S)-3-Hydroxy-2-methylbutanoyl-CoA <=> 2-Methylacetoacetyl-CoA. (2S,3S)-3-Hydroxy-2-methylbutanoyl-CoA + NAD+ <=> 2-Methylacetoacetyl-CoA + NADH + H+ (R04203, EC 1.1.1.35). Catalysed by 3-hydroxyacyl-CoA dehydrogenase / enoyl-CoA hydratase / 3-hydroxybutyryl-CoA epimerase: EXZ61_11280.
(2S,3S)-3-Hydroxy-2-methylbutanoyl-CoA <=> 2-Methylbut-2-enoyl-CoA. (2S,3S)-3-Hydroxy-2-methylbutanoyl-CoA <=> 2-Methylbut-2-enoyl-CoA + H2O (R04204, EC 4.2.1.17). Catalysed by enoyl-CoA hydratase: EXZ61_05335; 3-hydroxyacyl-CoA dehydrogenase / enoyl-CoA hydratase / 3-hydroxybutyryl-CoA epimerase: EXZ61_11280.
2-Octaprenyl-6-methoxy-1,4-benzoquinone <=> 2-Octaprenyl-3-methyl-6-methoxy-1,4-benzoquinone. 2-Octaprenyl-6-methoxy-1,4-benzoquinone + S-Adenosyl-L-methionine <=> 2-Octaprenyl-3-methyl-6-methoxy-1,4-benzoquinone + S-Adenosyl-L-homocysteine (R04990). Catalysed by demethylmenaquinone methyltransferase / 2-methoxy-6-polyprenyl-1,4-benzoquinol methylase: ubiE.
2-Octaprenyl-3-methyl-5-hydroxy-6-methoxy-1,4-benzoquinone <=> Ubiquinone-8. 2-Octaprenyl-3-methyl-5-hydroxy-6-methoxy-1,4-benzoquinone + S-Adenosyl-L-methionine <=> Ubiquinone-8 + S-Adenosyl-L-homocysteine (R05614, EC 2.1.1.64). Catalysed by 2-polyprenyl-6-hydroxyphenyl methylase / 3-demethylubiquinone-9 3-methyltransferase: ubiG.
UDP-glucose <=> D-Glucose 1-phosphate. UTP + D-Glucose 1-phosphate <=> Diphosphate + UDP-glucose (R00289, EC 2.7.7.9). Catalysed by UTP---glucose-1-phosphate uridylyltransferase: EXZ61_10545.
D-Fructose <=> D-Fructose 6-phosphate. ATP + D-Fructose <=> ADP + D-Fructose 6-phosphate (R00760, EC 2.7.1.4). Catalysed by fructokinase: EXZ61_13860.
Sucrose <=> D-Fructose. Sucrose + H2O <=> D-Fructose + D-Glucose (R00801, EC 3.2.1.20). Catalysed by alpha-glucosidase: EXZ61_07020, EXZ61_18395.
Prephytoene diphosphate <=> all-trans-Phytoene + Diphosphate (R07270, EC 2.5.1.32). Catalysed by 15-cis-phytoene synthase: hpnD.
Enzyme N6-(dihydrolipoyl)lysine + NAD+ <=> Enzyme N6-(lipoyl)lysine + NADH + H+ (R07618, EC 1.8.1.4). Catalysed by dihydrolipoyl dehydrogenase: lpdA, EXZ61_21640.

This pathway is Biosynthesis of secondary metabolites - Rhodoferax aquaticus.
KEGG pathway rhg01110
